One subsystem of 2702.327 (emmamglass/bacterialvaginosis_interactions), a genome-scale metabolic model of Gardnerella vaginalis: 13 reactions and 11 genes.
The model file names no subsystems; reactions are grouped by the subsystem or pathway that their identifiers have in BiGG, VMH, KEGG or MetaCyc, so a group may be only a fragment of its pathway.
The model names genes by KEGG entries, such as vei:Veis_0353. These are probably homologs, not this organism's own genes.

- 4-Guanidinobutanamide + H2O → 4-Guanidinobutanoate + NH3 in the cytosol. 4-Guanidinobutanamide amidohydrolase (EC 3.5.1.4), encoded by vei:Veis_0353 or lagg:B0E33_10030.
- Ornithine → L-Proline + NH3 in the cytosol. L-Ornithine Ammonia-Lyase (Cyclizing; L-Proline-Forming) (EC 4.3.1.12), encoded by car:cauri_1343.
- L-Proline → D-Proline in the cytosol. Proline Racemase (EC 5.1.1.4), encoded by hdi:HDIA_0807.
- NADP + L-Proline ⇌ 1-Pyrroline-5-carboxylate + NADPH + 2 H+ in the cytosol. 1-pyrroline-5-carboxylate reductase (EC 1.5.1.2), encoded by gvh:HMPREF9231_0861.
- NAD + L-Proline ⇌ NADH + 2 H+ + 1-Pyrroline-5-carboxylate in the cytosol. 1-pyrroline-5-carboxylate reductase (EC 1.5.1.2), encoded by gvh:HMPREF9231_0861.
- gamma-L-Glutamylputrescine + H2O + O2 → gamma-glutamyl-gamma-butyraldehyde + H2O2 + NH3 in the cytosol. rxn05124 (EC 1.4.3.-, 1.4.3.M3), encoded by bac:BamMC406_5161.
- (2S,4R)-2-amino-4-hydroxypentanedioate + 2-Oxoglutarate ⇌ (2R)-2-hydroxy-4-oxopentanedioate + L-Glutamate in the cytosol. L-erythro-4-Hydroxyglutamate:2-oxoglutarate aminotransferase (EC 2.6.1.1, 2.6.1.23), encoded by gvh:HMPREF9231_1230.
- ATP + L-Glutamate ⇌ L-Glutamyl 5-phosphate + ADP in the cytosol. ATP-L-glutamate 5-phosphotransferase (EC 2.7.2.11), encoded by gvh:HMPREF9231_1231.
- NADPH + H+ + L-Glutamyl 5-phosphate → L-Glutamate5-semialdehyde + NADP + Phosphate in the cytosol. Glutamate-5-Semialdehyde Dehydrogenase, Glyoxysome (EC 1.2.1.41), encoded by gvh:HMPREF9231_0705.
- Acetyl-CoA + L-Glutamate → N-Acetyl-L-glutamate + CoA + H+ in the cytosol. Amino-Acid N-Acetyltransferase (EC 2.3.1.1), encoded by cig:E7741_00380.
- trans-4-Hydroxy-L-proline + NAD ⇌ 3-Hydroxy-L-1-pyrroline-5-carboxylate + NADH + 2 H+ in the cytosol. HPROa (EC 1.5.1.2), encoded by gvh:HMPREF9231_0861.
- NADP + trans-4-Hydroxy-L-proline ⇌ NADPH + 2 H+ + 3-Hydroxy-L-1-pyrroline-5-carboxylate in the cytosol. L-hydroxyproline dehydrogenase (NADP) (EC 1.5.1.2), encoded by gvh:HMPREF9231_0861.
- Putrescine + Acetyl-CoA → N-Acetylputrescine + CoA + H+ in the cytosol. Acetyl-Coa:Putrescine N-Acetyltransferase (EC 2.3.1.57), encoded by frf:LO80_03075.

Genes: vei:Veis_0353, lagg:B0E33_10030, hdi:HDIA_0807, car:cauri_1343, gvh:HMPREF9231_1231, gvh:HMPREF9231_0705, bac:BamMC406_5161, gvh:HMPREF9231_1230, gvh:HMPREF9231_0861, cig:E7741_00380, frf:LO80_03075

Subsystem: Arginine and proline metabolism